AGORA2 Campylobacter jejuni subsp jejuni LMG 23218, a genome-scale metabolic model of Campylobacter jejuni subsp jejuni LMG 23218: subsystems with one or two reactions

1. 2-Dehydro-3-deoxy-L-arabinonate hydro-lyase, EC 4.2.1.43
   2-Dehydro-3-deoxy-L-pentonate → 2,5-Dioxopentanoate + H2O  (cytosol)
   Genes: CJE102_RS01400 or WP_002872114.1
Subsystem: Ascorbate and aldarate metabolism

1. 4-oxalocrotonate tautomerase, EC 5.3.2.6
   2-Hydroxymuconate ⇌ 4-Oxalocrotonate  (cytosol)
   Genes: CJE102_RS02925
2. 4-carboxymuconolactone decarboxylase, EC 4.1.1.44
   2-Carboxy-2,5-dihydro-5-oxofuran-2-acetate + H+ → 5-Oxo-4,5-dihydrofuran-2-acetate + CO2  (cytosol)
   Genes: CJE102_RS02050 or WP_002854779.1
Subsystem: Benzoate degradation

1. (3S)-3-Hydroxyacyl-CoA:NAD+ oxidoreductase
   (Hydroxymethylphenyl)succinyl-CoA + NAD+ ⇌ Benzoylsuccinyl-CoA + H+ + NADH  (cytosol)
   Genes: WP_002858316.1
2. 4-Carboxymethyl-4-methylbut-2-en-1,4-olide methylmutase
   4-Methylmuconolactone ⇌ 3-Methylmuconolactone  (cytosol)
   Genes: WP_002868048.1
Subsystem: Toluene degradation

1. 4 hydroxybenzoate carboxy lyase phenol forming
   4-hydroxybenzoate + H+ ⇌ CO2 + Phenol  (cytosol)
   Genes: CJE102_RS06155 or WP_002866132.1 or WP_002871822.1
2. Acylamide aminohydrolase, EC 3.5.1.4
   Benzamide + H2O → benzoate + Ammonium  (cytosol)
   Genes: CJE102_RS07170
Subsystem: Aminobenzoate degradation

1. UDP-apiose:apigenin 7-O-beta-D-glucoside 2-O-beta-D-apiofuranosyltransferase
   Apigenin 7-O-beta-D-glucoside + UDP-apiose ⇌ Apigenin 7-O-[beta-D-apiosyl-(1->2)-beta-D-glucoside] + H+ + UDP  (cytosol)
   Genes: CJE102_RS06905
Subsystem: Plant polysaccharide degradation

1. Acetyl-CoA:cortisol O-acetyltransferase
   Acetyl-CoA + cortisol ⇌ CoA + Hydrocortisone acetate  (cytosol)
   Genes: WP_002857174.1
2. 3alpha,7alpha,24-trihydroxy-5beta-cholestanoyl-CoA oxidoreductase (NAD)
   25(S)-trihydroxycoprostanoyl-CoA + NAD+ ⇌ 3a,7a-Dihydroxy-5b-24-oxocholestanoyl-CoA + H+ + NADH  (cytosol)
   Genes: WP_002858316.1
Subsystem: Steroid metabolism

1. Adenine Phosphoribosyltransferase, EC 2.4.2.7, 2.4.2.8
   Adenine + 5-Phospho-alpha-D-ribose 1-diphosphate → AMP + Diphosphate  (cytosol)
   Genes: WP_002853297.1 or CJE102_RS05215
2. uracil phosphoribosyltransferase, EC 2.4.2.9
   5-Phospho-alpha-D-ribose 1-diphosphate + uracil → Diphosphate + UMP  (cytosol)
   Genes: (CJE102_RS08225 or WP_002871653.1) and unknown gene
Subsystem: Nucleotide salvage pathway

1. Benzamide diffusion extracellular to periplasm
   Benzamide [extracellular space] ⇌ Benzamide [periplasm]
Subsystem: Transport, extracellular

1. (3S)-citryl-CoA oxaloacetate-lyase (acetyl-CoA-forming)
   (3S)-Citryl-CoA ⇌ Acetyl-CoA + H+ + Oxaloacetate  (cytosol)
   Genes: WP_002859067.1 or CJE102_RS06230
Subsystem: C5-branched dibasic acid metabolism

1. Diphosphomevalonate Decarboxylase, Cytosol
   (R)-5-Diphosphomevalonate + ATP → ADP + CO2 + Isopentenyl diphosphate + phosphate  (cytosol)
   Genes: WP_002868554.1
2. (2E,6E)-farnesyl-diphosphate diphosphate-lyase(alpha-farnesene-forming)
   Farnesyl diphosphate ⇌ alpha-Farnesene + Diphosphate  (cytosol)
   Genes: WP_002871882.1 or CJE102_RS05115
Subsystem: Squalene and cholesterol synthesis

1. glutamyl-tRNA reductase, EC 1.2.1.70
   L-Glutamyl-tRNA(Glu) + H+ + NADPH → L-Glutamate 1-semialdehyde + NADP+ + tRNA (Glu)  (cytosol)
   Genes: CJE102_RS03245 or WP_002872007.1
2. Glutamyl-tRNA synthetase, EC 6.1.1.17
   ATP + L-glutamate + tRNA (Glu) → AMP + L-Glutamyl-tRNA(Glu) + Diphosphate  (cytosol)
   Genes: CJE102_RS08235
Subsystem: tRNA Charging

1. 3-Sulfoalanine Carboxy-Lyase, EC 4.1.1.15, 4.1.1.29
   L-cysteate(1-) + H+ → CO2 + Taurine  (cytosol)
   Genes: WP_032595382.1 or CJE102_RS00665
2. L-arginine:taurine amidinotransferase
   L-arginine + Taurine ⇌ Ornithine + Taurocyamine  (cytosol)
   Genes: WP_002851728.1 or CJE102_RS02875
Subsystem: Taurine and hypotaurine metabolism

1. [Protein]-L-serine epimerase
   Protein serine ⇌ [Protein]-D-serine  (cytosol)
   Genes: WP_002871893.1 or CJE102_RS05025
2. ATP:protein-L-histidine N(pi)-phosphotransferase
   ATP + Protein histidine → ADP + H+ + Protein N-pros-phosphohistidine  (cytosol)
   Genes: CJE102_RS01650 or WP_002852136.1
Subsystem: Histone phosphorylation

1. cis-2-Methyl-5-isopropylhexa-2,5-dienal dehydrogenase
   cis-2-Methyl-5-isopropylhexa-2,5-dienal + H2O + NAD+ ⇌ cis-2-Methyl-5-isopropylhexa-2,5-dienoic acid + 2 H+ + NADH  (cytosol)
   Genes: CJE102_RS06835 or WP_002868665.1
2. trans-2-Methyl-5-isopropylhexa-2,5-dienal dehydrogenase
   H2O + NAD+ + trans-2-Methyl-5-isopropylhexa-2,5-dienal ⇌ 2 H+ + NADH + trans-2-Methyl-5-isopropylhexa-2,5-dienoic acid  (cytosol)
   Genes: CJE102_RS06835 or WP_002868665.1
Subsystem: Limonene and pinene degradation

1. Spore photoproduct lyase (EC 4.1.99.-)
   2-Methylnaphthalene + Fumarate → Naphthyl-2-methyl-succinic acid  (cytosol)
   Genes: WP_002852104.1
Subsystem: Naphthalene degradation

1. (Z)-phenylacetaldehyde-oxime hydro-lyase
   (Z)-Phenylacetaldehyde oxime ⇌ Benzyl cyanide + H2O  (cytosol)
   Genes: CJE102_RS01200 or WP_002852617.1
Subsystem: Cyanoamino acid metabolism

1. Inorganic Diphosphatase, EC 3.6.1.1
   H2O + Diphosphate → H+ + 2 phosphate  (cytosol)
   Genes: WP_002852138.1 or CJE102_RS06340
Subsystem: Oxidative phosphorylation

1. Sedoheptulose 1,7-bisphosphate 1-phosphohydrolase
   H2O + Sedoheptulose 1,7-bisphosphate → phosphate + Sedoheptulose 7-phosphate  (cytosol)
   Genes: CJE102_RS00420
Subsystem: Carbon fixation in photosynthetic organisms

1. Sucrose:sucrose 1F-beta-D-fructosyltransferase
   2 Sucrose ⇌ 1F-beta-D-Fructosylsucrose + D-glucose  (cytosol)
   Genes: WP_002852389.1 or CJE102_RS05845 or WP_002871844.1
Subsystem: Starch and sucrose metabolism

1. S-Adenosyl-L-methionine:unsaturated-phospholipid methyltransferase
   S-Adenosyl-L-methionine + Phospholipid olefinic fatty acid ⇌ S-Adenosyl-L-homocysteine + H+ + Phospholipid methylene fatty acid  (cytosol)
   Genes: CJE102_RS02675
Subsystem: Isoquinoline alkaloid biosynthesis

1. Selenate Adenylyltransferase, EC 2.7.7.4
   ATP + H+ + selenate → Adenylylselenate + Diphosphate  (cytosol)
   Genes: WP_002871705.1
2. Selenophosphate Synthase, EC 2.7.9.3
   ATP + H2O + Selenide → AMP + phosphate + Selenophosphate  (cytosol)
   Genes: CJE102_RS05555
Subsystem: Selenoamino acid metabolism

1. Alcohol Dehydrogenase Bile Acid Biosynthesis
   NAD+ + 5beta-cholestane-3alpha,7alpha,26-triol ⇌ H+ + NADH + 3alpha,7alpha-dihydroxy-5beta-cholestan-26-al  (cytosol)
   Genes: WP_002872084.1 or CJE102_RS00815
Subsystem: Bile acid synthesis